One subsystem of CL_bin_12_pep (JianfengLiu1/Biohydrogen_GEMs_iMeta), a genome-scale metabolic model of an organism or community that the file does not name: 18 reactions and 27 genes.
The model file names no subsystems; reactions are grouped by the subsystem or pathway that their identifiers have in BiGG, VMH, KEGG or MetaCyc, so a group may be only a fragment of its pathway.

1. Enolase, EC 4.2.1.11
   D-Glycerate 2-phosphate <-> H2O + Phosphoenolpyruvate  (cytosol)
   Genes: CL_bin_12_GM001261

2. Pyruvate kinase, EC 2.7.1.40
   ADP + H+ + Phosphoenolpyruvate -> ATP + Pyruvate  (cytosol)
   Genes: CL_bin_12_GM001225

3. L-lactate dehydrogenase, EC 1.1.1.27
   L-Lactate + NAD+ <-> H+ + NADH + Pyruvate  (cytosol)
   Genes: CL_bin_12_GM000369 or CL_bin_12_GM000444 or CL_bin_12_GM000819 or CL_bin_12_GM001196 or CL_bin_12_GM001468

4. Pyruvate dehydrogenase, EC 1.2.1.51, 1.2.4.1, 1.8.1.4, 2.3.1.12
   CoA + NAD+ + Pyruvate -> Acetyl-CoA + CO2 + NADH  (cytosol)
   Genes: (CL_bin_12_GM001326 and CL_bin_12_GM001327 and CL_bin_12_GM001328) or (CL_bin_12_GM001326 and CL_bin_12_GM001327 and CL_bin_12_GM001328 and CL_bin_12_GM001329)

5. Phosphoenolpyruvate synthase, EC 2.7.9.2
   ATP + H2O + Pyruvate -> AMP + 2 H+ + Phosphoenolpyruvate + Phosphate  (cytosol)
   Genes: CL_bin_12_GM000845

6. Fructose-bisphosphate aldolase, EC 4.1.2.13
   D-Fructose 1,6-bisphosphate <-> Dihydroxyacetone phosphate + Glyceraldehyde 3-phosphate  (cytosol)
   Genes: CL_bin_12_GM000120

7. Triose-phosphate isomerase, EC 5.3.1.1
   Dihydroxyacetone phosphate <-> Glyceraldehyde 3-phosphate  (cytosol)
   Genes: CL_bin_12_GM000646 or CL_bin_12_GM000890 or CL_bin_12_GM001259 or CL_bin_12_GM001260

8. Glyceraldehyde-3-phosphate dehydrogenase, EC 1.2.1.12, 1.2.1.59
   Glyceraldehyde 3-phosphate + NAD+ + Phosphate <-> 3-Phospho-D-glyceroyl phosphate + H+ + NADH  (cytosol)
   Genes: CL_bin_12_GM001258

9. Glyceraldehyde-3-phosphate dehydrogenase (NAD(P)+) (phosphorylating), EC 1.2.1.13, 1.2.1.59
   3-Phospho-D-glyceroyl phosphate + H+ + NADPH -> Glyceraldehyde 3-phosphate + NADP+ + Phosphate  (cytosol)
   Genes: CL_bin_12_GM001258

10. Phosphoglycerate kinase, EC 2.7.2.3
   3-Phospho-D-glycerate + ATP <-> 3-Phospho-D-glyceroyl phosphate + ADP  (cytosol)
   Genes: CL_bin_12_GM001259

11. Fructose-bisphosphatase, EC 3.1.3.11
   D-Fructose 1,6-bisphosphate + H2O -> D-Fructose 6-phosphate + Phosphate  (cytosol)
   Genes: CL_bin_12_GM001136

12. Glucose-1-phosphatase, EC 3.1.3.10
   D-Glucose 1-phosphate + H2O -> D-Glucose + Phosphate  (cytosol)
   Genes: CL_bin_12_GM001136

13. Aldose 1-epimerase (glucose)
   D-Glucose (glc__bD_c) <-> D-Glucose (glc__D_c)  (cytosol)
   Genes: CL_bin_12_GM001593

14. GalMr_2
   Alpha D-glucose <-> D-Glucose  (cytosol)
   Genes: CL_bin_12_GM000639

15. Hexokinase (D-glucose:ATP), EC 2.7.1.1, 2.7.1.2
   ATP + D-Glucose -> ADP + D-Glucose 6-phosphate + H+  (cytosol)
   Genes: CL_bin_12_GM001413

16. Glucose-6-phosphate phosphatase, EC 3.1.3.58, 3.1.3.9
   D-Glucose 6-phosphate + H2O -> D-Glucose + Phosphate  (cytosol)
   Genes: CL_bin_12_GM000791

17. Phosphoglucomutase, EC 5.4.2.2, 5.4.2.5
   D-Glucose 1-phosphate <-> Alpha-D-glucose 6 phosphate  (cytosol)
   Genes: CL_bin_12_GM000385

18. Phosphoglycerate mutase, EC 5.4.2.1, 5.4.2.11, 5.4.2.12
   D-Glycerate 2-phosphate <-> 3-Phospho-D-glycerate  (cytosol)
   Genes: CL_bin_12_GM000123 or CL_bin_12_GM000911 or CL_bin_12_GM001346

Genes: CL_bin_12_GM001261, CL_bin_12_GM000120, CL_bin_12_GM001136, CL_bin_12_GM000791, CL_bin_12_GM001593, CL_bin_12_GM001258, CL_bin_12_GM000639, CL_bin_12_GM001413, CL_bin_12_GM000369, CL_bin_12_GM000444, CL_bin_12_GM000819, CL_bin_12_GM001196, CL_bin_12_GM001468, CL_bin_12_GM001326, CL_bin_12_GM001327, CL_bin_12_GM001328, CL_bin_12_GM001329, CL_bin_12_GM000385, CL_bin_12_GM001259, CL_bin_12_GM000123, CL_bin_12_GM000911, CL_bin_12_GM001346, CL_bin_12_GM000845, CL_bin_12_GM001225, CL_bin_12_GM000646, CL_bin_12_GM000890, CL_bin_12_GM001260

Subsystem: Glycolysis / Gluconeogenesis